Vitamin B12 metabolism in Yersinia enterocolitica IP 10393
Subsystem of AGORA2 Yersinia enterocolitica IP 10393, a genome-scale metabolic model of Yersinia enterocolitica IP 10393, version 2.01. It holds 32 reactions and 40 genes.

1. Cobinamide adenyltransferase, EC 2.5.1.17
   ATP + Cobinamide + H+ <-> Adenosyl cobinamide + triphosphate(5-)  (cytosol)
   Genes: D322_RS11195 or D322_RS13110

2. Adenosyl cobinamide kinase, EC 2.7.1.156
   Adenosyl cobinamide + ATP -> Adenosyl cobinamide phosphate + ADP + H+  (cytosol)
   Genes: D322_RS08400 or (D322_RS10580 or WP_005164785.1)

3. Adenosyl cobinamide phosphate guanyltransferase, EC 2.7.1.156
   Adenosyl cobinamide phosphate + GTP + H+ -> Adenosine-GDP-cobinamide + Diphosphate  (cytosol)
   Genes: 1243181.3.2360_35.peg

4. Adenosylcobalamin 5-phosphate synthase, EC 3.1.3.73
   Adenosine-GDP-cobinamide + N1-(alpha-D-ribosyl)-5,6-dimethylbenzimidazole -> Adenosylcobalamin + GMP + H+  (cytosol)
   Genes: 1243181.3.2359_37.peg

5. Adenosyl cobinamide kinase (GTP), EC 2.7.1.156
   Adenosyl cobinamide + GTP -> Adenosyl cobinamide phosphate + GDP + H+  (cytosol)
   Genes: D322_RS08400 or (D322_RS10580 or WP_005164785.1)

6. NADH cobIIalamin oxidoreductase, EC 1.16.1.4
   2 Cob(I)alamin + H+ + NAD+ <-> 2 Cob(II)alamin + NADH  (cytosol)
   Genes: D322_RS08230

7. precorrin-3B C17-methyltransferase, EC 2.1.1.131
   S-Adenosyl-L-methionine + cobalt-precorrin 3 -> S-Adenosyl-L-homocysteine + cobalt-precorrin 4  (cytosol)
   Genes: 1243181.3.2369_9.peg or 1243181.3.2370_9.peg

8. S adenosyl L methionine precorrin 1 C methyltransferase
   S-Adenosyl-L-methionine + Precorrin 1 <-> S-Adenosyl-L-homocysteine + dihydrosirohydrochlorin  (cytosol)
   Genes: D322_RS03745 or D322_RS12750 or D322_RS13125 or D322_RS08205

9. S adenosyl L methionine uroporphyrinogen III C methyltransferase
   S-Adenosyl-L-methionine + Uroporphyrinogen III <-> S-Adenosyl-L-homocysteine + H+ + Precorrin 1  (cytosol)
   Genes: D322_RS03745 or D322_RS12750 or D322_RS13125 or D322_RS08205

10. precorrin-2 C20-methyltransferase, EC 2.1.1.130
   S-Adenosyl-L-methionine + dihydrosirohydrochlorin -> S-Adenosyl-L-homocysteine + H+ + Precorrin 3 A  (cytosol)
   Genes: 1243181.3.2366.peg

11. sirohydrochlorin dehydrogenase (NAD), EC 1.3.1.76, 2.1.1.107
   dihydrosirohydrochlorin + NAD+ -> H+ + NADH + sirohydrochlorin  (cytosol)
   Genes: 1243181.3.1260_2.peg or 1243181.3.1341_1_2.peg or 1243181.3.1341_1_2.peg or 1243181.3.2401_2.peg or 1243181.3.3435_1_2.peg or 1243181.3.3435_1_2.peg

12. sirohydrochlorin cobaltochelatase, irreversible, EC 4.99.1.3
   Co2+ + sirohydrochlorin -> cobalt-precorrin 2 + H+  (cytosol)
   Genes: 1243181.3.2367_3.peg

13. sirohydrochlorin ferrochelatase, EC 2.1.1.107, 1.3.1.76, 4.99.1.4
   Fe2+ + sirohydrochlorin -> 3 H+ + Siroheme  (cytosol)
   Genes: D322_RS08365 or WP_005163311.1 or D322_RS03745 or D322_RS12750

14. Precorrin-5 C1-methyltransferase, step 2
   S-Adenosyl-L-methionine + Cobalt-precorrin-5b -> S-Adenosyl-L-homocysteine + cobalt-precorrin 6  (cytosol)
   Genes: 1243181.3.2374_13.peg

15. precorrin-6A reductase, EC 1.3.1.54
   cobalt-precorrin 6 + H+ + NADPH -> cobalt-dihydro-precorrin 6 + NADP+  (cytosol)
   Genes: 1243181.3.2368_15.peg

16. precorrin-6Y C5,15-methyltransferase (decarboxylating), EC 2.1.1.132
   2 S-Adenosyl-L-methionine + cobalt-dihydro-precorrin 6 -> 2 S-Adenosyl-L-homocysteine + CO2 + cobalt-precorrin 8 + H+  (cytosol)
   Genes: 1243181.3.2373_21.peg

17. precorrin-8X methylmutase, EC 5.4.1.2
   cobalt-precorrin 8 <-> Cobyrinate  (cytosol)
   Genes: 1243181.3.2375_24.peg

18. Cob(II)yrinate a,c-diamide synthase (glutamine-hydrolysing), EC 6.3.1.-
   2 ATP + Cobyrinate + 2 L-glutamine + H2O -> 2 ADP + Cob(II)yrinate a,c diamide + 2 L-glutamate + H+ + Diphosphate  (cytosol)
   Genes: 1243181.3.2377_27.peg

19. Oxygen Independent coproporphyrinogen-III oxidase, EC 1.3.99.22
   2 S-Adenosyl-L-methionine + Coproporphyrinogen III -> 2 CO2 + 2 5-Deoxyadenosine + 2 L-methionine + Protoporphyrinogen IX  (cytosol)
   Genes: D322_RS14330

20. protoporphyrinogen oxidase (anaerobic), EC 1.3.3.4
   3 Fumarate + Protoporphyrinogen IX -> Protoporphyrin + 3 Succinate  (cytosol)
   Genes: D322_RS18955

21. cob(I)yrinic acid a,c-diamide adenosyltransferase, EC 2.5.1.17
   ATP + Cob(I)yrinate a,c diamide + H+ -> Adenosyl cobyrinate diamide + triphosphate(5-)  (cytosol)
   Genes: 1243181.3.1264_29.peg or 1243181.3.1698_29.peg or 1243181.3.2393_30.peg

22. adenosylcobyric acid synthase (glutamine-hydrolysing), EC 6.3.5.10
   Adenosyl cobyrinate diamide + 4 ATP + 4 L-glutamine + 4 H2O -> adenosyl-cobyric acid + 4 ADP + 4 L-glutamate + 4 H+ + 4 phosphate  (cytosol)
   Genes: 1243181.3.2361.peg

23. adenosylcobinamide-phosphate synthase, EC 6.3.1.10
   adenosyl-cobyric acid + 1-Aminopropan-2-ol + ATP -> Adenosyl cobinamide + ADP + H+ + phosphate  (cytosol)
   Genes: 1243181.3.2206.peg

24. adenosylcobinamide-phosphate synthase, EC 6.3.1.10
   adenosyl-cobyric acid + D-1-Aminopropan-2-ol O-phosphate + ATP -> Adenosyl cobinamide phosphate + ADP + H+ + phosphate  (cytosol)
   Genes: 1243181.3.2376_33.peg

25. precorrin-3B C17-methyltransferase, EC 2.1.1.131
   S-Adenosyl-L-methionine + Precorrin 3B -> S-Adenosyl-L-homocysteine + 3 H+ + Precorrin 4  (cytosol)
   Genes: 1243181.3.2369_9.peg or 1243181.3.2370_9.peg

26. precorrin-4 C11-methyltransferase, EC 2.1.1.133
   S-Adenosyl-L-methionine + Precorrin 4 -> S-Adenosyl-L-homocysteine + H+ + Precorrin 5  (cytosol)
   Genes: 1243181.3.2371.peg

27. precorrin-6A reductase, EC 1.3.1.54
   H+ + NADPH + Precorrin 6A -> NADP+ + Precorrin 6B  (cytosol)
   Genes: 1243181.3.2368_15.peg

28. precorrin-6Y C5,15-methyltransferase (decarboxylating), EC 2.1.1.132
   2 S-Adenosyl-L-methionine + Precorrin 6B -> 2 S-Adenosyl-L-homocysteine + CO2 + 2 H+ + Precorrin 8  (cytosol)
   Genes: 1243181.3.2372_17.peg

29. precorrin-8X methylmutase, EC 5.4.1.2
   H+ + Precorrin 8 -> Hydrogenobyrinate  (cytosol)
   Genes: 1243181.3.2375_24.peg

30. Hydrogenobyrinate  <=> Hydrogenobyrinate a,c diamide, EC 6.3.5.9, 6.3.5.11
   2 ATP + 2 L-glutamine + H2O + Hydrogenobyrinate -> 2 ADP + 2 L-glutamate + H+ + Hydrogenobyrinate a,c diamide + Diphosphate  (cytosol)
   Genes: 1243181.3.2377_27.peg

31. alpha-ribazole 5-phosphate phosphatase, EC 3.1.3.-
   N1-(5-Phospho-alpha-D-ribosyl)-5,6-dimethylbenzimidazole + H2O -> phosphate + N1-(alpha-D-ribosyl)-5,6-dimethylbenzimidazole  (cytosol)
   Genes: D322_RS08410 or WP_005164975.1

32. threonine-phosphate decarboxylase, EC 4.1.1.81
   H+ + L-Threonine O-3-phosphate -> D-1-Aminopropan-2-ol O-phosphate + CO2  (cytosol)
   Genes: 1243181.3.2402.peg

Genes: 1243181.3.2360_35.peg, 1243181.3.2206.peg, 1243181.3.2376_33.peg, 1243181.3.2361.peg, D322_RS08400, D322_RS10580, WP_005164785.1, 1243181.3.2359_37.peg, D322_RS11195, D322_RS13110, D322_RS08230, 1243181.3.2369_9.peg, 1243181.3.2370_9.peg, 1243181.3.2374_13.peg, 1243181.3.2373_21.peg, 1243181.3.2368_15.peg, 1243181.3.2375_24.peg, D322_RS14330, 1243181.3.1264_29.peg, 1243181.3.1698_29.peg, 1243181.3.2393_30.peg, 1243181.3.2377_27.peg, D322_RS03745, D322_RS12750, D322_RS13125, D322_RS08205, 1243181.3.2371.peg, 1243181.3.2366.peg, 1243181.3.2372_17.peg, D322_RS18955, D322_RS08410, WP_005164975.1, 1243181.3.2367_3.peg, 1243181.3.1260_2.peg, 1243181.3.1341_1_2.peg, 1243181.3.2401_2.peg, 1243181.3.3435_1_2.peg, D322_RS08365, WP_005163311.1, 1243181.3.2402.peg